Mycolic acid biosynthesis - Escherichia coli O44:H18 042 (EAEC)
KEGG pathway elo00074
Organism: Escherichia coli O44:H18 042 (EAEC) (Prokaryotes > Bacteria > Enterobacteria > Escherichia)
Genes are placed on KEGG's reference pathway by orthology. The organism may not use every step.
Class: Metabolism > Lipid metabolism

Mycolic acids are alpha-alkyl, beta-hydroxy long-chain fatty acids, which are essential components of the cell walls of mycobacteria and related bacteria such as Nocardia and Rhodococcus. The structures of mycolic acids are composed of a meromycolic chain and an alpha-branch. Functional groups and carbon chain lengths vary depending on the genus, species and strain levels of bacteria. Corynebacteria also synthesize mycolic acids, called corynomycolic acids, which are shorter and less modified than mycobacterial mycolic acids. In mycobacteria, the biosynthetic pathway starts with de novo synthesis and elongation of fatty acids by FAS I and FAS II, respectively. FAS II products undergo further elongation, desaturation and modification to produce meromycolic acids, while carboxylation of very-long-chain acyl-CoA further elongated by FAS I yields carboxyacyl-CoA (alpha-branch). Mycolic beta-ketoester formed by condensation of the activated meromycolic chain and the carboxylated acyl chain, upon reduction, leads to the mature mycolate, TMM (trehalose monomycolate). Mycolyltransferase (Ag85) then catalyzes the transfer of a mycolate from TMM to the cell wall arabinogalactan and to other TMMs to form mAGP and TDM (trehalose dimycolate), respectively.

Reactions:
  Malonyl-CoA + Acyl-carrier protein => Malonyl-[acyl-carrier protein]. Malonyl-CoA + Acyl-carrier protein <=> CoA + Malonyl-[acyl-carrier protein] (R01626, EC 2.3.1.39). Catalysed by [acyl-carrier-protein] S-malonyltransferase: fabD (EC042_1162).
  Apo-[acyl-carrier protein] => Acyl-carrier protein. CoA + Apo-[acyl-carrier protein] <=> Adenosine 3',5'-bisphosphate + Acyl-carrier protein (R01625, EC 2.7.8.7). Catalysed by holo-[acyl-carrier protein] synthase: acpS (EC042_2767); enterobactin synthetase component D / holo-[acyl-carrier protein] synthase: entD (EC042_0620).

Other genes on the map:
  acpP (EC042_1164): acyl carrier protein [K02078]
  EC042_3267: putative acyl carrier protein [K02078]
  EC042_3741: putative acyl carrier protein [K02078]
  EC042_3742: putative acyl carrier protein [K02078]
